Phospholipid Biosynthesis CL(14:1(9Z)/15:1(11Z)/16:1(9Z)/27:1(11Z)) (PW760142)

Organism: Escherichia coli
Category: Metabolic

Summary:
Phospholipids are membrane components in E. coli. The major phospholipids of E. coli are phosphatidylethanolamine, phosphatidylglycerol and cardiolipin. All phospholipids contain sn-glycerol-3-phosphate esterified with fatty acids at the sn-1 and sn-2 positions. The reaction starts from a glycerone phosphate (dihydroxyacetone phosphate) produced in glycolysis. The glycerone phosphate is transformed to a sn-glycerol 3-phosphate (glycerol 3 phosphate) by NADPH driven glycerol-3-phosphate dehydrogenase. Sn-glycerol 3-phosphate is transformed to a 1-acyl-sn-glycerol 3-phosphate(1-oleyl-2-lyso-phosphatidate , 1-palmitoylglycerol 3-phosphate , 1-stearoyl-sn-glycerol 3-phosphate). This can be achieve by a sn-glycerol-3-phosphate 1-0-acyltransferase that interacts either with a long-chain acyl-CoA or with an acyl-[acp]. The 1-acyl-sn-glycerol 3-phosphate is transformed into a 1,2-diacyl-sn-glycerol 3-phosphate through a 1-acylglycerol-3-phosphate O-acyltransferase. This compound is then converted into a CPD-diacylglycerol through a CTP (phosphatidate cytididyltransferase. CPD-diacylglycerol can be transformed either to a L-1-phosphatidylserine or a L-1-phosphatidylglycerol-phosphate through a phosphatidylserine synthase or a phosphatidylglycerophosphate synthase respectively. The L-1-phosphatidylserine transforms into L-1-phosphatidylethanolamine through a phosphatidylserine decarboxylase, o the other hand L-1-phosphatidylglycerol-phosphate gets transformed into a L-1-phosphatidyl-glycerol through a phosphatidylglycerophosphatase. These 2 products combines produce a cardiolipin and a ethanolamine. The L-1 phosphatidyl-glycerol can also interact with cardiolipin synthase resulting in a glycerol and a cardiolipin.

References:
PMID 26443744